Cardiolipin Biosynthesis CL(i-12:0/a-21:0/a-21:0/a-25:0)[rac] (SMP0424089)

Organism: Mus musculus
Category: Metabolite Pathway / Metabolic

Description:
Cardiolipin (CL) is an important component of the inner mitochondrial membrane where it constitutes about 20% of the total lipid composition. It is essential for the optimal function of numerous enzymes that are involved in mitochondrial energy metabolism (Wikipedia). Cardiolipin biosynthesis occurs mainly in the mitochondria, but there also exists an alternative synthesis route for CDP-diacylglycerol that takes place in the endoplasmic reticulum. This second route may supplement this pathway. All membrane-localized enzymes are coloured dark green in the image. First, dihydroxyacetone phosphate (or glycerone phosphate) from glycolysis is used by the cytosolic enzyme glycerol-3-phosphate dehydrogenase [NAD(+)] to synthesize sn-glycerol 3-phosphate. Second, the mitochondrial outer membrane enzyme glycerol-3-phosphate acyltransferase esterifies an acyl-group to the sn-1 position of sn-glycerol 3-phosphate to form 1-acyl-sn-glycerol 3-phosphate (lysophosphatidic acid or LPA). Third, the enzyme 1-acyl-sn-glycerol-3-phosphate acyltransferase converts LPA into phosphatidic acid (PA or 1,2-diacyl-sn-glycerol 3-phosphate) by esterifying an acyl-group to the sn-2 position of the glycerol backbone. PA is then transferred to the inner mitochondrial membrane to continue cardiolipin synthesis. Fourth, magnesium-dependent phosphatidate cytidylyltransferase catalyzes the conversion of PA into CDP-diacylglycerol. Fifth, CDP-diacylglycerol--glycerol-3-phosphate 3-phosphatidyltransferase synthesizes phosphatidylglycerophosphate (PGP). Sixth, phosphatidylglycerophosphatase and protein-tyrosine phosphatase dephosphorylates PGP to form phosphatidylglycerol (PG). Last, cardiolipin synthase catalyzes the synthesis of cardiolipin by transferring a phosphatidyl group from a second CDP-diacylglycerol to PG. It requires a divalent metal cation cofactor.

Reactions among these elements:
1. Dihydroxyacetone phosphate + NADH => Glycerol 3-phosphate + NAD; enzyme: Glycerol-3-phosphate dehydrogenase [NAD(+)], cytoplasmic (Gpd1)
2. Isododecanoyl-CoA + Glycerol 3-phosphate => Coenzyme A + LysoPA(i-12:0/0:0); enzyme: Glycerol-3-phosphate acyltransferase
3. LysoPA(i-12:0/0:0) + Anteisoheneicosanoyl-CoA => PA(i-12:0/a-21:0) + Coenzyme A; enzyme: 1-Acyl-sn-glycerol-3-phosphate acyltransferase epsilon
4. Cytidine triphosphate + PA(i-12:0/a-21:0) => Pyrophosphate + CDP-DG(i-12:0/a-21:0); enzyme: Phosphatidate cytidylyltransferase 2
5. CDP-DG(i-12:0/a-21:0) + Glycerol 3-phosphate => PGP(i-12:0/a-21:0) + Cytidine monophosphate; enzyme: CDP-diacylglycerol--glycerol-3-phosphate 3-phosphatidyltransferase, mitochondrial

Proteins:
Glycerol-3-phosphate dehydrogenase [NAD(+)], cytoplasmic (Gpd1, P13707); Glycerol-3-phosphate dehydrogenase [NAD(+)], cytoplasmic (Gpd1, Q5DTS5); 1-Acyl-sn-glycerol-3-phosphate acyltransferase epsilon (Agpat5, Q9D1E8); 1-acyl-sn-glycerol-3-phosphate acyltransferase epsilon (Agpat5, Q8CGN6); Phosphatidate cytidylyltransferase 2 (Cds2, Q99L43); Phosphatidate cytidylyltransferase 2 (Cds2, Q6NSU1); CDP-diacylglycerol--glycerol-3-phosphate 3-phosphatidyltransferase, mitochondrial (Pgs1, Q8BHF7); CDP-diacylglycerol--glycerol-3-phosphate 3-phosphatidyltransferase, mitochondrial (Pgs1, Q8R4R7); Phosphatidylglycerophosphatase and protein-tyrosine phosphatase 1 (Ptpmt1, Q66GT5); Phosphatidylglycerophosphatase and protein-tyrosine phosphatase 1 (Ptpmt1, Q9D622); Glycerol-3-phosphate acyltransferase; Cardiolipin synthase

Genes in the diagram:
Gpam, Crls1

Metabolites:
Anteisoheneicosanoyl-CoA; CDP-DG(a-21:0/a-25:0); CDP-DG(i-12:0/a-21:0); Coenzyme A; Cytidine monophosphate; Cytidine triphosphate; Dihydroxyacetone phosphate; Glycerol 3-phosphate; Hydrogen Ion; Isododecanoyl-CoA; LysoPA(i-12:0/0:0); NAD; NADH; PA(i-12:0/a-21:0); PG(16:0/16:0); PGP(i-12:0/a-21:0); Phosphate; Pyrophosphate; Water

References:
PMID 3027100, PMID 3755721, PMID 3015943, PMID 1721057, PMID 16682971, PMID 16141072